Citric Acid Cycle in an organism or community that the file does not name
Subsystem of SRR9219822.asm1 (Gibbons-Lab/2021_microbiome_course_data), a genome-scale metabolic model of an organism or community that the file does not name. It holds 19 reactions and 40 genes.
The model file names no subsystems; reactions are grouped by the subsystem or pathway that their identifiers have in BiGG, VMH, KEGG or MetaCyc, so a group may be only a fragment of its pathway.

reaction | equation | compartment | EC | gene rule | PMID
AKGDb: Oxoglutarate dehydrogenase (dihydrolipoamide S-succinyltransferase) | CoA + S Succinyldihydrolipoamide → Dihydrolipoamide + Succinyl-CoA | cytosol | 2.3.1.61 | k141_229_28 | -
SUCOAS: Succinyl-CoA synthetase (ADP-forming) | ATP + CoA + Succinate ⇌ ADP + Phosphate + Succinyl-CoA | cytosol | 6.2.1.5 | k141_133_4 or k141_229_26 or (k141_229_26 and k141_229_27) | -
FRD | FADH2 + Fumarate → FAD + Succinate | cytosol | 1.3.5.1 | (k141_229_30 and k141_229_31) or (k141_38_45 and k141_38_46 and k141_38_48) | -
FRD3: Fumarate reductase | 2-Demethylmenaquinol 8 + Fumarate → 2-Demethylmenaquinone 8 + Succinate | cytosol | 1.3.99.1 | k141_229_31 or (k141_229_30 and k141_229_31) or (k141_229_30 and k141_229_31 and k141_229_32 and k141_229_33) or (k141_38_45 and k141_38_46 and k141_38_47 and k141_38_48) | -
FUM: Fumarase | Fumarate + H2O ⇌ L-Malate | cytosol | 4.2.1.2 | k141_38_79 or k141_65_1 or k141_77_17 or k141_77_18 or k141_7_1 or (k141_38_79 and k141_77_18) | -
MDH: Malate dehydrogenase | L-Malate + NAD+ ⇌ H+ + NADH + Oxaloacetate | cytosol | 1.1.1.299, 1.1.1.37 | k141_178_38 or k141_262_30 | -
CS: Citrate synthase | Acetyl-CoA + H2O + Oxaloacetate → Citrate + CoA + H+ | cytosol | 2.3.3.1, 2.3.3.16, 2.3.3.3 | k141_229_35 | -
ACONT: Aconitate hydratase | Citrate ⇌ Isocitrate | cytosol | 4.2.1.3 | k141_207_12 or k141_297_19 or k141_306_38 or k141_306_39 | -
ACONTb: Aconitase (half-reaction B, Isocitrate hydro-lyase) | Cis-Aconitate + H2O ⇌ Isocitrate | cytosol | 4.2.1.3 | k141_207_12 or k141_297_19 or k141_306_39 or k141_308_110 | -
ICDHyr: Isocitrate dehydrogenase (NADP) | Isocitrate + NADP+ ⇌ 2-Oxoglutarate + CO2 + NADPH | cytosol | 1.1.1.42 | k141_227_54 | -
AKGDH: 2-Oxogluterate dehydrogenase | 2-Oxoglutarate + CoA + NAD+ → CO2 + NADH + Succinyl-CoA | cytosol | 1.2.1.52, 1.2.4.2, 1.8.1.4, 2.3.1.61 | (k141_0_69 and k141_297_21) or (k141_229_28 and k141_229_29) or (k141_172_3 and k141_229_28 and k141_229_29) or (k141_229_28 and k141_229_29 and k141_297_21) | -
KGD2: MNXR84838 | 2-Oxoglutarate + CoA + 2 Oxidized ferredoxin → CO2 + 2 Reduced ferredoxin + H+ + Succinyl-CoA | cytosol | - | k141_229_29 | -
OXGDC: 2 oxoglutarate decarboxylase | 2-Oxoglutarate + H+ → CO2 + Succinic semialdehyde | cytosol | 4.1.1.71 | k141_139_80 or k141_147_3 or k141_229_29 | -
ACONTa: Aconitase (half-reaction A, Citrate hydro-lyase) | Citrate ⇌ Cis-Aconitate + H2O | cytosol | 4.2.1.3 | k141_207_12 or k141_297_19 or k141_306_39 or k141_308_110 | -
CITL: Citrate lyase | Citrate → Acetate + Oxaloacetate | cytosol | 4.1.3.6 | (k141_218_13 and k141_218_14) or (k141_218_12 and k141_218_13 and k141_218_14) or (k141_218_12 and k141_218_13 and k141_218_14 and k141_218_15) | -
MDH2: Malate dehydrogenase (ubiquinone 8 as acceptor) | L-Malate + Ubiquinone-8 → Oxaloacetate + Ubiquinol-8 | cytosol | - | k141_139_20 | -
MDH3: Malate dehydrogenase (menaquinone 8 as acceptor) | L-Malate + Menaquinone 8 → Menaquinol 8 + Oxaloacetate | cytosol | - | k141_139_20 | -
FRD2: Fumarate reductase | Fumarate + Menaquinol 8 → Menaquinone 8 + Succinate | cytosol | - | k141_229_31 or (k141_229_30 and k141_229_31) or (k141_229_30 and k141_229_31 and k141_229_32 and k141_229_33) or (k141_38_45 and k141_38_46 and k141_38_47 and k141_38_48) | -
SUCD1: Succinate dehydrogenase | FADH2 + Fumarate → FAD + Succinate | cytosol | 1.3.5.1 | k141_239_45 or k141_23_4 or k141_24_34 or (k141_229_30 and k141_229_31) or (k141_38_45 and k141_38_46 and k141_38_48) or (k141_229_30 and k141_229_31 and k141_229_32 and k141_229_33) | -

Genes: k141_207_12, k141_297_19, k141_306_38, k141_306_39, k141_308_110, k141_0_69, k141_297_21, k141_229_28, k141_229_29, k141_172_3, k141_218_13, k141_218_14, k141_218_12, k141_218_15, k141_229_35, k141_229_30, k141_229_31, k141_38_45, k141_38_46, k141_38_48, k141_229_32, k141_229_33, k141_38_47, k141_38_79, k141_65_1, k141_77_17, k141_77_18, k141_7_1, k141_227_54, k141_178_38, k141_262_30, k141_139_20, k141_139_80, k141_147_3, k141_239_45, k141_23_4, k141_24_34, k141_133_4, k141_229_26, k141_229_27